workspaceFinalTests12thSep (franciscozorrilla/Chalmers-iGEM2018): genome-scale metabolic model of an organism or community that the file does not name
File workspaceFinalTests12thSep.mat in the GitHub repository franciscozorrilla/Chalmers-iGEM2018.

The model has 961 reactions, 849 metabolites and 0 genes. Metabolites by compartment: system 849.

Subsystems (reactions, genes):
- Cell Envelope Biosynthesis: 112, 0
- Nucleotide Salvage Pathway: 87, 0
- Cofactor and Prosthetic Group Biosynthesis: 77, 0
- Alternate Carbon Metabolism: 60, 0
- Glycerophospholipid Metabolism: 59, 0
- Uptake reaction: 54, 0
- Starch and sucrose metabolism: 24, 0
- Purine and Pyrimidine Biosynthesis: 23, 0
- Reactions with no subsystem: 22, 0
- Arginine and Proline Metabolism: 20, 0
- Tyrosine, Tryptophan, and Phenylalanine Metabolism: 20, 0
- tRNA Charging: 18, 0
- Valine, Leucine, and Isoleucine Metabolism: 18, 0
- Pyrimidine metabolism: 18, 0
- Glycolysis/Gluconeogenesis: 17, 0
- Lipopolysaccharide Biosynthesis / Recycling: 15, 0
- Threonine and Lysine Metabolism: 14, 0
- Murein Recycling: 13, 0
- Transport, Inner Membrane: 12, 0
- Citric Acid Cycle: 11, 0
- Glycine and Serine Metabolism: 10, 0
- Histidine Metabolism: 10, 0
- Murein Biosynthesis: 10, 0
- Oxidative Phosphorylation: 10, 0
- Pentose Phosphate Pathway: 9, 0
- Amino sugar and nucleotide sugar metabolism: 8, 0
- Fructose and mannose metabolism: 8, 0
- Excretion reaction: 8, 0
- Cysteine Metabolism: 7, 0
- Methionine Metabolism: 7, 0
- Unassigned: 7, 0
- Cysteine and methionine metabolism: 7, 0
- Alanine and Aspartate Metabolism: 6, 0
- Pyruvate Metabolism: 6, 0
- Arginine and proline metabolism: 6, 0
- Galactose metabolism: 6, 0
- Histidine metabolism: 6, 0
- Fatty acid biosynthesis: 6, 0
- Folate Metabolism: 5, 0
- Membrane Lipid Metabolism: 5, 0
- Pantothenate and CoA biosynthesis: 5, 0
- Aminophosphonate metabolism: 5, 0
- Pentose phosphate pathway: 5, 0
- Butanoate metabolism: 5, 0
- Purine metabolism: 5, 0
- Pentose and glucuronate interconversions: 5, 0
- Streptomycin biosynthesis: 5, 0
- Anaplerotic Reactions: 4, 0
- Nitrogen Metabolism: 4, 0
- Glycine, serine and threonine metabolism: 4, 0
- Sphingolipid metabolism: 4, 0
- Glutamate Metabolism: 3, 0
- Alanine, aspartate and glutamate metabolism: 3, 0
- Phenylalanine, tyrosine and tryptophan biosynthesis: 3, 0
- One carbon pool by folate: 3, 0
- Ubiquinone and other terpenoid-quinone biosynthesis: 3, 0
- Lipoic acid metabolism: 3, 0
- Drug metabolism - other enzymes: 3, 0
- Glutamate metabolism: 2, 0
- Glyoxylate Metabolism: 2, 0
- Inorganic Ion Transport and Metabolism: 2, 0
- Methylglyoxal Metabolism: 2, 0
- tRNA charging: 2, 0
- Glycolysis / Gluconeogenesis: 2, 0
- Thiamine metabolism: 2, 0
- Lysine biosynthesis: 2, 0
- Glycerolipid metabolism: 2, 0
- Tryptophan metabolism: 2, 0
- Biotin metabolism: 2, 0
- Selenoamino acid metabolism: 2, 0
- Arachidonic acid metabolism: 2, 0
- Nicotinate and nicotinamide metabolism: 1, 0
- Glutathione metabolism: 1, 0
- Lysine degradation: 1, 0
- Glyoxylate and dicarboxylate metabolism: 1, 0
- Pyruvate metabolism: 1, 0
- Benzoate degradation via hydroxylation: 1, 0
- Tyrosine metabolism: 1, 0
- Folate biosynthesis: 1, 0
- Ether lipid metabolism: 1, 0
- Valine, leucine and isoleucine biosynthesis: 1, 0
- Androgen and estrogen metabolism: 1, 0
- Cyanoamino acid metabolism: 1, 0
- Phenylpropanoid biosynthesis: 1, 0
- Lipopolysaccharide biosynthesis: 1, 0
- Tetrachloroethene degradation: 1, 0
- Terpenoid backbone biosynthesis: 1, 0
- Glycosphingolipid biosynthesis - globo series: 1, 0
- Bisphenol A degradation: 1, 0
- Porphyrin and chlorophyll metabolism: 1, 0
- 1- and 2-Methylnaphthalene degradation: 1, 0
- Linoleic acid metabolism: 1, 0
- Geraniol degradation: 1, 0

Biomass reaction biomass_red: 0.000223 10-Formyltetrahydrofolate + 0.5137 L-Alanine + 0.000223 S-Adenosyl-L-methionine + 0.2958 L-Arginine + 0.2411 L-Asparagine + 0.2411 L-Aspartate + 25 ATP + 0.1335 CTP + 0.09158 L-Cysteine + 0.02617 dATP + 0.02702 dCTP + 0.02702 dGTP + 0.02617 dTTP + 0.2632 L-Glutamine + 0.2632 L-Glutamate + 0.6126 Glycine + 0.2151 GTP + 54.462 H2O + 0.09474 L-Histidine + 0.2905 L-Isoleucine + 0.4505 L-Leucine + 0.3432 L-Lysine + 0.1537 L-Methionine + 0.000223 5,10-Methylenetetrahydrofolate + 0.01389 two disacharide linked murein units, pentapeptide crosslinked tetrapeptide (A2pm-D-ala) (middle of chain) + 0.011843 Ammonium + 0.1759 L-Phenylalanine + 0.2211 L-Proline + 0.2158 L-Serine + 0.2537 L-Threonine + 0.05684 L-Tryptophan + 0.1379 L-Tyrosine + 0.1441 UTP + 0.4232 L-Valine => 25 ADP + 25 Phosphate + 0.7739 Diphosphate + biomass_bth